Benzoate degradation in Escherichia coli DEC15C
Subsystem of AGORA2 Escherichia coli DEC15C, a genome-scale metabolic model of Escherichia coli DEC15C, version 2.01. It holds 3 reactions and 2 genes.

- CoA + 3-Oxoadipyl-CoA -> Acetyl-CoA + Succinyl-CoA in the cytosol. 3-oxoadipyl-CoA thiolase (EC 2.3.1.174), no gene assigned.
- cis-1,2-dihydroxycyclohexa-3,5-diene-1-carboxylate + NAD+ -> Catechol + CO2 + H+ + NADH in the cytosol. 1,2-dihydrodihydroxybenzoate dehydrogenase (EC 1.3.1.25), encoded by WP_000347664.1. MetaNetX MNXR989.
- Benzoylformate + H+ <-> Benzaldehyde + CO2 in the cytosol. benzoylformate carboxy-lyase, encoded by BE64_RS14650.

Genes: WP_000347664.1, BE64_RS14650